output_orthofinder_from_UTI89 (PaulineGHG/aucomana): dTDP-4-O-demethyl-beta-L-noviose biosynthesis
Organism: an organism or community that the file does not name
3 reactions and 4 genes.

1. putative transferase
   dTTP + H+ + α-D-glucopyranose 1-phosphate -> dTDP-α-D-glucose + diphosphate  (cytosol)
   Genes: (ECIAI1_3976) or (ECIAI1_0361) or (ECIAI1_3976)

2. RfbB, subunit of dTDP-glucose 4,6-dehydratase
   dTDP-α-D-glucose -> H2O + dTDP-4-dehydro-6-deoxy-α-D-glucopyranose  (cytosol)
   Genes: ECIAI1_3975

3. dTDP-4-dehydrorhamnose 3,5-epimerase (dTDP-4-keto-6-deoxyglucose 3,5-epimerase) (dTDP-L-rhamnose synthetase)
   dTDP-4-dehydro-6-deoxy-α-D-glucopyranose -> dTDP-4-dehydro-β-L-rhamnose  (cytosol)
   Genes: ECIAI1_2120